Metabolic pathways - Treponema pallidum subsp. pallidum DAL-1 (part 2 of 2)
KEGG pathway tpu01100
Organism: Treponema pallidum subsp. pallidum DAL-1 (Prokaryotes > Bacteria > Spirochaetota > Treponema)
The steps and any description are KEGG's general ones. This genome's genes are matched to them by orthology.

## Further reactions
* CoA <=> Acyl-carrier protein. CoA + Apo-[acyl-carrier protein] <=> Adenosine 3',5'-bisphosphate + Acyl-carrier protein (R01625, EC 2.7.8.7). Catalysed by holo-[acyl-carrier protein] synthase: acpS (TPADAL_0828).
* Propanoyl-CoA <=> Propanoyl phosphate. Propanoyl-CoA + Orthophosphate <=> Propanoyl phosphate + CoA (R00921, EC 2.3.1.8). Catalysed by phosphate acetyltransferase: pta.
* L-Glutamate <=> D-Glutamate (R00260, EC 5.1.1.3). Catalysed by glutamate racemase: murI (TPADAL_0406).
* 2-Oxoglutarate <=> L-Glutamate. 2 L-Glutamate + NADP+ <=> L-Glutamine + 2-Oxoglutarate + NADPH + H+ (R00114, EC 1.4.1.13). Catalysed by glutamate synthase (NADPH) small chain: gltD.
* (4R)-4-Hydroxy-2-oxoglutarate <=> L-erythro-4-Hydroxyglutamate. L-erythro-4-Hydroxyglutamate + 2-Oxoglutarate <=> (4R)-4-Hydroxy-2-oxoglutarate + L-Glutamate (R05052, EC 2.6.1.1). Catalysed by aspartate aminotransferase: TPADAL_0223.
* Pyridoxine <=> Pyridoxine phosphate. ATP + Pyridoxine <=> ADP + Pyridoxine phosphate (R01909, EC 2.7.1.35). Catalysed by pyridoxine kinase: thiD (TPADAL_0115).
* Pyruvate <=> (R)-Lactate. (R)-Lactate + NAD+ <=> Pyruvate + NADH + H+ (R00704, EC 1.1.1.28). Catalysed by D-lactate dehydrogenase: ldhA (TPADAL_0037).
* L-Cysteate <=> 3-Sulfopyruvate. L-Cysteate + 2-Oxoglutarate <=> 3-Sulfopyruvate + L-Glutamate (R02433, EC 2.6.1.1). Catalysed by aspartate aminotransferase: TPADAL_0223.
* D-Alanine <=> D-Alanyl-D-alanine. ATP + 2 D-Alanine <=> ADP + Orthophosphate + D-Alanyl-D-alanine (R01150, EC 6.3.2.4). Catalysed by D-alanine-D-alanine ligase: ddl (TPADAL_0670).
* 3-Sulfinylpyruvate <=> 3-Sulfino-L-alanine. 3-Sulfino-L-alanine + 2-Oxoglutarate <=> 3-Sulfinylpyruvate + L-Glutamate (R02619, EC 2.6.1.1). Catalysed by aspartate aminotransferase: TPADAL_0223.
* L-Cysteine + [Enzyme]-cysteine <=> [Enzyme]-S-sulfanylcysteine. [Enzyme]-cysteine + L-Cysteine <=> [Enzyme]-S-sulfanylcysteine + L-Alanine (R07460, EC 2.8.1.7). Catalysed by cysteine desulfurase: nifS (TPADAL_0863).
* Mercaptopyruvate <=> L-Cysteine. L-Cysteine + 2-Oxoglutarate <=> Mercaptopyruvate + Glutamate (R00896, EC 2.6.1.1). Catalysed by aspartate aminotransferase: TPADAL_0223.
* Oxaloacetate <=> Pyruvate. Oxaloacetate + 2 Sodium cation <=> Pyruvate + CO2 + 2 Sodium cation (R12212, EC 7.2.4.2). Catalysed by oxaloacetate decarboxylase (Na+ extruding) subunit alpha: oadA (TPADAL_0056); oxaloacetate decarboxylase (Na+ extruding) subunit gamma: oadG (TPADAL_0055); carboxybiotin decarboxylase: oadB (TPADAL_0057).
* D-Fructose 6-phosphate <=> D-Fructose 1,6-bisphosphate. Diphosphate + D-Fructose 6-phosphate <=> Orthophosphate + D-Fructose 1,6-bisphosphate (R00764, EC 2.7.1.90). Catalysed by diphosphate-dependent phosphofructokinase: pfp (TPADAL_0542).
* GTP <=> 3',5'-Cyclic GMP. GTP <=> 3',5'-Cyclic GMP + Diphosphate (R00434, EC 4.6.1.1). Catalysed by adenylate cyclase: TPADAL_0485.
* Xanthosine 5'-phosphate <=> Xanthosine. Xanthosine 5'-phosphate + H2O <=> Xanthosine + Orthophosphate (R02719, EC 3.1.3.5). Catalysed by 5'/3'-nucleotidase: surE; 5'-nucleotidase / UDP-sugar diphosphatase: ushA.
* Xanthosine <=> Xanthine. Xanthosine + Orthophosphate <=> Xanthine + alpha-D-Ribose 1-phosphate (R02297, EC 2.4.2.1). Catalysed by purine-nucleoside phosphorylase: deoD.
* dGTP <=> dGMP. dGTP + H2O <=> dGMP + Diphosphate (R01855, EC 3.6.1.-). Catalysed by XTP/dITP diphosphohydrolase: TPADAL_0438.
* Deoxyguanosine <=> dGMP. dGMP + H2O <=> Deoxyguanosine + Orthophosphate (R01968, EC 3.1.3.5). Catalysed by 5'/3'-nucleotidase: surE; 5'-nucleotidase / UDP-sugar diphosphatase: ushA.
* Deoxyguanosine <=> Guanine. Deoxyguanosine + Orthophosphate <=> Guanine + 2-Deoxy-D-ribose 1-phosphate (R01969, EC 2.4.2.1). Catalysed by purine-nucleoside phosphorylase: deoD.
* Folinic acid <=> 5,10-Methenyltetrahydrofolate. ATP + Folinic acid + H+ <=> ADP + Orthophosphate + 5,10-Methenyltetrahydrofolate (R02301, EC 6.3.3.2). Catalysed by 5-formyltetrahydrofolate cyclo-ligase: TPADAL_0694.
* Tetrahydrofolate <=> 10-Formyltetrahydrofolate. L-Methionyl-tRNA + 10-Formyltetrahydrofolate <=> Tetrahydrofolate + N-Formylmethionyl-tRNA (R03940, EC 2.1.2.9). Catalysed by methionyl-tRNA formyltransferase: fmt (TPADAL_0756).
* Adenosine <=> Adenine. Adenosine + Orthophosphate <=> Adenine + alpha-D-Ribose 1-phosphate (R01561, EC 2.4.2.1). Catalysed by purine-nucleoside phosphorylase: deoD.
* AMP <=> Adenine. AMP + Diphosphate <=> Adenine + 5-Phospho-alpha-D-ribose 1-diphosphate (R00190, EC 2.4.2.7). Catalysed by adenine phosphoribosyltransferase: apt (TPADAL_1039).
* ATP <=> 3',5'-Cyclic AMP. ATP <=> 3',5'-Cyclic AMP + Diphosphate (R00089, EC 4.6.1.1). Catalysed by adenylate cyclase: TPADAL_0485.
* dADP <=> dAMP. ATP + dAMP <=> ADP + dADP (R01547, EC 2.7.4.3). Catalysed by adenylate kinase: adk.
* dAMP <=> Deoxyadenosine. dAMP + H2O <=> Deoxyadenosine + Orthophosphate (R02088, EC 3.1.3.5). Catalysed by 5'/3'-nucleotidase: surE; 5'-nucleotidase / UDP-sugar diphosphatase: ushA.
* Deoxyadenosine <=> Adenine. Deoxyadenosine + Orthophosphate <=> Adenine + 2-Deoxy-D-ribose 1-phosphate (R02557, EC 2.4.2.1). Catalysed by purine-nucleoside phosphorylase: deoD.
* 1-(5'-Phosphoribosyl)-5-amino-4-imidazolecarboxamide <=> 5-Amino-4-imidazolecarboxyamide. 1-(5'-Phosphoribosyl)-5-amino-4-imidazolecarboxamide + Diphosphate <=> 5-Amino-4-imidazolecarboxyamide + 5-Phospho-alpha-D-ribose 1-diphosphate (R04378, EC 2.4.2.7). Catalysed by adenine phosphoribosyltransferase: apt.
* Hypoxanthine <=> Deoxyinosine. Deoxyinosine + Orthophosphate <=> Hypoxanthine + 2-Deoxy-D-ribose 1-phosphate (R02748, EC 2.4.2.1). Catalysed by purine-nucleoside phosphorylase: deoD.
* Dimethylallyl diphosphate <=> tRNA containing 6-isopentenyladenosine. Dimethylallyl diphosphate + tRNA adenine <=> Diphosphate + tRNA containing 6-isopentenyladenosine (R01122, EC 2.5.1.75). Catalysed by tRNA dimethylallyltransferase: miaA (TPADAL_0637).
* D-Fructose <=> D-Fructose 6-phosphate. ATP + D-Fructose <=> ADP + D-Fructose 6-phosphate (R00760, EC 2.7.1.1). Catalysed by hexokinase: TPADAL_0505.
* D-Fructose 1-phosphate <=> Glycerone phosphate. D-Fructose 1-phosphate <=> Glycerone phosphate + D-Glyceraldehyde (R02568, EC 4.1.2.13). Catalysed by fructose-bisphosphate aldolase, class II: fbaB.
* beta-D-Glucose <=> beta-D-Glucose 6-phosphate. ATP + beta-D-Glucose <=> ADP + beta-D-Glucose 6-phosphate (R01600, EC 2.7.1.1). Catalysed by hexokinase: TPADAL_0505.
* CMP <=> Cytidine. CMP + H2O <=> Cytidine + Orthophosphate (R00511, EC 3.1.3.5). Catalysed by 5'/3'-nucleotidase: surE; 5'-nucleotidase / UDP-sugar diphosphatase: ushA.
* CMP <=> Cytidine. ATP + Cytidine <=> ADP + CMP (R00513, EC 2.7.1.48). Catalysed by uridine kinase: TPADAL_0667.
* CMP <=> Cytidine. UTP + Cytidine <=> UDP + CMP (R00516). Catalysed by uridine kinase: TPADAL_0667.
* CMP <=> Cytidine. GTP + Cytidine <=> GDP + CMP (R00517, EC 2.7.1.48). Catalysed by uridine kinase: TPADAL_0667.
* CMP <=> Cytidine. dATP + Cytidine <=> dADP + CMP (R01548). Catalysed by uridine kinase: TPADAL_0667.
* CMP <=> Cytidine. dGTP + Cytidine <=> dGDP + CMP (R02091). Catalysed by uridine kinase: TPADAL_0667.
* CMP <=> Cytidine. dCTP + Cytidine <=> dCDP + CMP (R02371). Catalysed by uridine kinase: TPADAL_0667.
* CMP <=> Cytidine. dUTP + Cytidine <=> dUDP + CMP (R02372). Catalysed by uridine kinase: TPADAL_0667.
* CDP <=> CMP. ATP + CMP <=> ADP + CDP (R00512, EC 2.7.4.25). Catalysed by CMP/dCMP kinase: cmk (TPADAL_0342).
* dUDP <=> dUMP. ATP + dUMP <=> ADP + dUDP (R02098, EC 2.7.4.9). Catalysed by dTMP kinase: tmk.
* dUMP <=> dCMP. dCMP + H2O <=> dUMP + Ammonia (R01663, EC 3.5.4.12). Catalysed by dCMP deaminase: dctD (TPADAL_0274).
* L-Lysine <=> (3S)-3,6-Diaminohexanoate (R00461, EC 5.4.3.2). Catalysed by lysine 2,3-aminomutase: kamA (TPADAL_0121).
* Glutaconyl-1-CoA <=> Crotonoyl-CoA. Glutaconyl-1-CoA <=> Crotonoyl-CoA + CO2 (R03028, EC 1.3.8.6, 7.2.4.5). Catalysed by carboxybiotin decarboxylase: oadB.
* L-Serine <=> 5,10-Methylenetetrahydromethanopterin. L-Serine + 5,6,7,8-Tetrahydromethanopterin <=> 5,10-Methylenetetrahydromethanopterin + Glycine + H2O (R09099, EC 2.1.2.1). Catalysed by glycine hydroxymethyltransferase: glyA.
* Hydroxyproline <=> L-1-Pyrroline-3-hydroxy-5-carboxylate. Hydroxyproline + NAD+ <=> L-1-Pyrroline-3-hydroxy-5-carboxylate + NADH + H+ (R03291, EC 1.5.1.2). Catalysed by pyrroline-5-carboxylate reductase: proC.
* Hydroxyproline <=> L-1-Pyrroline-3-hydroxy-5-carboxylate. Hydroxyproline + NADP+ <=> L-1-Pyrroline-3-hydroxy-5-carboxylate + NADPH + H+ (R03293, EC 1.5.1.2). Catalysed by pyrroline-5-carboxylate reductase: proC.
* alpha-D-Ribose 1-phosphate <=> D-Ribose 5-phosphate (R01057, EC 5.4.2.2). Catalysed by phosphoglucomutase: TPADAL_0642.
* UMP <=> Uridine. UMP + H2O <=> Uridine + Orthophosphate (R00963, EC 3.1.3.5). Catalysed by 5'/3'-nucleotidase: surE; 5'-nucleotidase / UDP-sugar diphosphatase: ushA.
* UMP <=> Uracil. UMP + Diphosphate <=> Uracil + 5-Phospho-alpha-D-ribose 1-diphosphate (R00966, EC 2.4.2.9). Catalysed by uracil phosphoribosyltransferase: upp (TPADAL_0448).
* UMP <=> Uridine. UTP + Uridine <=> UDP + UMP (R00967). Catalysed by uridine kinase: TPADAL_0667.
* UMP <=> Uridine. GTP + Uridine <=> GDP + UMP (R00968, EC 2.7.1.48). Catalysed by uridine kinase: TPADAL_0667.
* UMP <=> Uridine. ITP + Uridine <=> IDP + UMP (R00970). Catalysed by uridine kinase: TPADAL_0667.
* UMP <=> Uridine. dGTP + Uridine <=> dGDP + UMP (R01880). Catalysed by uridine kinase: TPADAL_0667.
* UMP <=> Uridine. dTTP + Uridine <=> dTDP + UMP (R02097). Catalysed by uridine kinase: TPADAL_0667.
* UMP <=> Uridine. dCTP + Uridine <=> dCDP + UMP (R02327). Catalysed by uridine kinase: TPADAL_0667.
* UMP <=> Uridine. dUTP + Uridine <=> dUDP + UMP (R02332). Catalysed by uridine kinase: TPADAL_0667.
* Thiamin diphosphate <=> Thiamin triphosphate. Thiamin diphosphate + ADP <=> Thiamin triphosphate + AMP (R11319, EC 2.7.4.3). Catalysed by adenylate kinase: adk.
* meso-2,6-Diaminoheptanedioate <=> UDP-N-acetylmuramoyl-L-alanyl-gamma-D-glutamyl-meso-2,6-diaminopimelate. ATP + UDP-N-acetylmuramoyl-L-alanyl-D-glutamate + meso-2,6-Diaminoheptanedioate <=> ADP + Orthophosphate + UDP-N-acetylmuramoyl-L-alanyl-gamma-D-glutamyl-meso-2,6-diaminopimelate (R02788, EC 6.3.2.13). Catalysed by UDP-N-acetylmuramoyl-L-alanyl-D-glutamate--2,6-diaminopimelate ligase: murE (TPADAL_0933).
* UDP-N-acetylmuramoyl-L-alanyl-gamma-D-glutamyl-meso-2,6-diaminopimelate <=> UDP-N-acetylmuramoyl-L-alanyl-D-glutamyl-6-carboxy-L-lysyl-D-alanyl-D-alanine. ATP + UDP-N-acetylmuramoyl-L-alanyl-gamma-D-glutamyl-meso-2,6-diaminopimelate + D-Alanyl-D-alanine <=> ADP + Orthophosphate + UDP-N-acetylmuramoyl-L-alanyl-D-glutamyl-6-carboxy-L-lysyl-D-alanyl-D-alanine (R04617, EC 6.3.2.10). Catalysed by UDP-N-acetylmuramoyl-tripeptide--D-alanyl-D-alanine ligase: murF (TPADAL_0386).
* UDP-N-acetylmuramoyl-L-alanyl-D-glutamyl-6-carboxy-L-lysyl-D-alanyl-D-alanine <=> Undecaprenyl-diphospho-N-acetylmuramoyl-L-alanyl-D-glutamyl-meso-2,6-diaminopimeloyl-D-alanyl-D-alanine. UDP-N-acetylmuramoyl-L-alanyl-D-glutamyl-6-carboxy-L-lysyl-D-alanyl-D-alanine + di-trans,poly-cis-Undecaprenyl phosphate <=> UMP + Undecaprenyl-diphospho-N-acetylmuramoyl-L-alanyl-D-glutamyl-meso-2,6-diaminopimeloyl-D-alanyl-D-alanine (R05630, EC 2.7.8.13). Catalysed by phospho-N-acetylmuramoyl-pentapeptide-transferase: mraY (TPADAL_0345).
* Undecaprenyl-diphospho-N-acetylmuramoyl-L-alanyl-D-glutamyl-meso-2,6-diaminopimeloyl-D-alanyl-D-alanine <=> Undecaprenyl-diphospho-N-acetylmuramoyl-(N-acetylglucosamine)-L-alanyl-D-glutamyl-meso-2,6-diaminopimeloyl-D-alanyl-D-alanine. Undecaprenyl-diphospho-N-acetylmuramoyl-L-alanyl-D-glutamyl-meso-2,6-diaminopimeloyl-D-alanyl-D-alanine + UDP-N-acetyl-alpha-D-glucosamine <=> Undecaprenyl-diphospho-N-acetylmuramoyl-(N-acetylglucosamine)-L-alanyl-D-glutamyl-meso-2,6-diaminopimeloyl-D-alanyl-D-alanine + UDP (R05032, EC 2.4.1.227). Catalysed by UDP-N-acetylglucosamine--N-acetylmuramyl-(pentapeptide) pyrophosphoryl-undecaprenol N-acetylglucosamine transferase: murG (TPADAL_0523).
* Nicotinate D-ribonucleotide <=> Nicotinate. Nicotinate D-ribonucleotide + Diphosphate + ADP + Orthophosphate <=> Nicotinate + 5-Phospho-alpha-D-ribose 1-diphosphate + ATP + H2O + H+ (R01724, EC 6.3.4.21). Catalysed by nicotinate phosphoribosyltransferase: pncB (TPADAL_0628).
* Nicotinate D-ribonucleotide <=> Nicotinate D-ribonucleoside. Nicotinate D-ribonucleotide + H2O <=> Nicotinate D-ribonucleoside + Orthophosphate (R03346, EC 3.1.3.5). Catalysed by 5'/3'-nucleotidase: surE; 5'-nucleotidase / UDP-sugar diphosphatase: ushA.
* Nicotinate D-ribonucleoside <=> Nicotinate. Nicotinate D-ribonucleoside + Orthophosphate <=> Nicotinate + alpha-D-Ribose 1-phosphate + H+ (R02295, EC 2.4.2.1). Catalysed by purine-nucleoside phosphorylase: deoD.
* NAD+ <=> NADP+. ATP + NAD+ <=> ADP + NADP+ (R00104, EC 2.7.1.23). Catalysed by NAD+ kinase: ppnK (TPADAL_0441).
* dCDP <=> dCMP. ATP + dCMP <=> ADP + dCDP (R01665, EC 2.7.4.25). Catalysed by CMP/dCMP kinase: cmk.
* L-Alanine <=> D-Alanine (R00401, EC 5.1.1.1). Catalysed by alanine racemase: alr (TPADAL_0681).
* Pyridoxamine phosphate <=> Pyridoxamine. ATP + Pyridoxamine <=> ADP + Pyridoxamine phosphate (R02493, EC 2.7.1.35). Catalysed by pyridoxine kinase: thiD.
* Thymidine <=> dTMP. dTMP + H2O <=> Thymidine + Orthophosphate (R01569, EC 3.1.3.5). Catalysed by 5'/3'-nucleotidase: surE; 5'-nucleotidase / UDP-sugar diphosphatase: ushA.
* Biotin <=> Biotinyl-5'-AMP. ATP + Biotin <=> Diphosphate + Biotinyl-5'-AMP (R01074, EC 6.3.4.15). Catalysed by BirA family transcriptional regulator, biotin operon repressor / biotin---[acetyl-CoA-carboxylase] ligase: birA (TPADAL_0357).
* Biotinyl-5'-AMP <=> Holo-[carboxylase]. Biotinyl-5'-AMP + Apo-[carboxylase] <=> AMP + Holo-[carboxylase] (R05145, EC 6.3.4.15). Catalysed by BirA family transcriptional regulator, biotin operon repressor / biotin---[acetyl-CoA-carboxylase] ligase: birA.
* Propanoate <=> Propanoyl phosphate. ATP + Propanoate <=> ADP + Propanoyl phosphate (R01353, EC 2.7.2.1). Catalysed by acetate kinase: ackA.
* D-Tagatose 6-phosphate <=> D-Tagatose 1,6-bisphosphate. D-Tagatose 6-phosphate + ATP <=> D-Tagatose 1,6-bisphosphate + ADP (R03236, EC 2.7.1.11). Catalysed by 6-phosphofructokinase 1: pfk.
* D-Tagatose 6-phosphate <=> D-Tagatose 1,6-bisphosphate. CTP + D-Tagatose 6-phosphate <=> CDP + D-Tagatose 1,6-bisphosphate (R03237, EC 2.7.1.11). Catalysed by 6-phosphofructokinase 1: pfk.
* D-Tagatose 6-phosphate <=> D-Tagatose 1,6-bisphosphate. UTP + D-Tagatose 6-phosphate <=> UDP + D-Tagatose 1,6-bisphosphate (R03238, EC 2.7.1.11). Catalysed by 6-phosphofructokinase 1: pfk.
* D-Tagatose 6-phosphate <=> D-Tagatose 1,6-bisphosphate. ITP + D-Tagatose 6-phosphate <=> IDP + D-Tagatose 1,6-bisphosphate (R03239, EC 2.7.1.11). Catalysed by 6-phosphofructokinase 1: pfk.
* 3'-Phosphoadenylyl sulfate <=> Adenylyl sulfate. 3'-Phosphoadenylyl sulfate + H2O <=> Adenylyl sulfate + Orthophosphate (R00508, EC 3.1.3.7). Catalysed by bifunctional oligoribonuclease and PAP phosphatase NrnA: TPADAL_0436.
* sn-Glycerol 3-phosphate <=> Glycerone phosphate. sn-Glycerol 3-phosphate + NAD+ <=> Glycerone phosphate + NADH + H+ (R00842, EC 1.1.1.94). Catalysed by glycerol-3-phosphate dehydrogenase (NAD(P)+): gpsA (TPADAL_1009).
* sn-Glycerol 3-phosphate <=> Glycerone phosphate. sn-Glycerol 3-phosphate + NADP+ <=> Glycerone phosphate + NADPH + H+ (R00844, EC 1.1.1.94). Catalysed by glycerol-3-phosphate dehydrogenase (NAD(P)+): gpsA.
* CDP-diacylglycerol <=> Phosphatidylglycerophosphate. CDP-diacylglycerol + sn-Glycerol 3-phosphate <=> CMP + Phosphatidylglycerophosphate (R01801, EC 2.7.8.5). Catalysed by CDP-diacylglycerol---glycerol-3-phosphate 3-phosphatidyltransferase: pgsA1 (TPADAL_0256), pgsA2 (TPADAL_0730).
* D-Glucose 6-phosphate <=> D-Glucose. ATP + D-Glucose <=> ADP + D-Glucose 6-phosphate (R00299, EC 2.7.1.1). Catalysed by hexokinase: TPADAL_0505.
* D-Glucose 6-phosphate <=> D-Fructose 6-phosphate (R00771, EC 5.3.1.9). Catalysed by glucose-6-phosphate isomerase: pgi.
* 4-Hydroxy-2-oxoglutarate <=> Glyoxylate. 4-Hydroxy-2-oxoglutarate <=> Pyruvate + Glyoxylate (R00470, EC 4.1.3.42). Catalysed by 2-dehydro-3-deoxyphosphogluconate aldolase / (4S)-4-hydroxy-2-oxoglutarate aldolase: eda.
* L-Asparagine <=> L-Aspartate. ATP + L-Aspartate + Ammonia <=> AMP + Diphosphate + L-Asparagine (R00483, EC 6.3.1.1). Catalysed by aspartate--ammonia ligase: asnA (TPADAL_0556).
* ITP <=> IMP. ITP + H2O <=> IMP + Diphosphate (R00720, EC 3.6.1.66). Catalysed by XTP/dITP diphosphohydrolase: TPADAL_0438.
* ITP <=> IDP. ATP + IDP <=> ADP + ITP (R00722, EC 2.7.4.6). Catalysed by nucleoside-diphosphate kinase: ndk.
* ADP-ribose <=> D-Ribose 5-phosphate. ADP-ribose + H2O <=> AMP + D-Ribose 5-phosphate (R01054, EC 3.6.1.13, 3.6.1.-). Catalysed by ADP-ribose diphosphatase: nudE (TPADAL_0731).
* Deoxycytidine <=> dCMP. dCMP + H2O <=> Deoxycytidine + Orthophosphate (R01664, EC 3.1.3.5). Catalysed by 5'/3'-nucleotidase: surE; 5'-nucleotidase / UDP-sugar diphosphatase: ushA.
* D-Glucosamine <=> D-Glucosamine 6-phosphate. ATP + D-Glucosamine <=> ADP + D-Glucosamine 6-phosphate (R01961, EC 2.7.1.1). Catalysed by hexokinase: TPADAL_0505.
* Nicotinamide-beta-riboside <=> Nicotinamide. Nicotinamide-beta-riboside + Orthophosphate <=> Nicotinamide + alpha-D-Ribose 1-phosphate (R02294, EC 2.4.2.1). Catalysed by purine-nucleoside phosphorylase: deoD.
* Nicotinamide-beta-riboside <=> Nicotinamide D-ribonucleotide. Nicotinamide D-ribonucleotide + H2O <=> Nicotinamide-beta-riboside + Orthophosphate (R02323, EC 3.1.3.5). Catalysed by 5'/3'-nucleotidase: surE; 5'-nucleotidase / UDP-sugar diphosphatase: ushA.
* Nicotinamide D-ribonucleotide <=> NAD+. ATP + Nicotinamide D-ribonucleotide <=> Diphosphate + NAD+ (R00137, EC 2.7.7.18). Catalysed by nicotinate-nucleotide adenylyltransferase: nadD.
* Deoxyuridine <=> dUMP. dUMP + H2O <=> Deoxyuridine + Orthophosphate (R02102, EC 3.1.3.5). Catalysed by 5'/3'-nucleotidase: surE; 5'-nucleotidase / UDP-sugar diphosphatase: ushA.
* Deoxyuridine <=> Uracil. Deoxyuridine + Orthophosphate <=> Uracil + 2-Deoxy-D-ribose 1-phosphate (R02484, EC 2.4.2.3, 2.4.2.1). Catalysed by uridine phosphorylase: udp; purine-nucleoside phosphorylase: deoD.
* beta-D-Fructose 6-phosphate <=> alpha-D-Glucose 6-phosphate. alpha-D-Glucose 6-phosphate <=> beta-D-Fructose 6-phosphate (R02740, EC 5.3.1.9). Catalysed by glucose-6-phosphate isomerase: pgi.
* 2-Deoxy-D-ribose 5-phosphate <=> D-Glyceraldehyde 3-phosphate. 2-Deoxy-D-ribose 5-phosphate <=> D-Glyceraldehyde 3-phosphate + Acetaldehyde (R01066, EC 4.1.2.4). Catalysed by deoxyribose-phosphate aldolase: deoC (TPADAL_0264).
* UDP-N-acetylmuramoyl-L-alanine <=> UDP-N-acetylmuramoyl-L-alanyl-D-glutamate. ATP + UDP-N-acetylmuramoyl-L-alanine + D-Glutamate <=> ADP + Orthophosphate + UDP-N-acetylmuramoyl-L-alanyl-D-glutamate (R02783, EC 6.3.2.9). Catalysed by UDP-N-acetylmuramoylalanine--D-glutamate ligase: murD (TPADAL_0903).
* UDP-N-acetylmuramoyl-L-alanyl-gamma-D-glutamyl-L-lysine <=> UDPMurNAc(oyl-L-Ala-D-gamma-Glu-L-Lys-D-Ala-D-Ala). ATP + UDP-N-acetylmuramoyl-L-alanyl-gamma-D-glutamyl-L-lysine + D-Alanyl-D-alanine <=> ADP + Orthophosphate + UDPMurNAc(oyl-L-Ala-D-gamma-Glu-L-Lys-D-Ala-D-Ala) (R04573, EC 6.3.2.10). Catalysed by UDP-N-acetylmuramoyl-tripeptide--D-alanyl-D-alanine ligase: murF.
* UDPMurNAc(oyl-L-Ala-D-gamma-Glu-L-Lys-D-Ala-D-Ala) <=> MurAc(oyl-L-Ala-D-gamma-Glu-L-Lys-D-Ala-D-Ala)-diphospho-undecaprenol. UDPMurNAc(oyl-L-Ala-D-gamma-Glu-L-Lys-D-Ala-D-Ala) + di-trans,poly-cis-Undecaprenyl phosphate <=> UMP + MurAc(oyl-L-Ala-D-gamma-Glu-L-Lys-D-Ala-D-Ala)-diphospho-undecaprenol (R05629, EC 2.7.8.13). Catalysed by phospho-N-acetylmuramoyl-pentapeptide-transferase: mraY.
* MurAc(oyl-L-Ala-D-gamma-Glu-L-Lys-D-Ala-D-Ala)-diphospho-undecaprenol <=> Undecaprenyl-diphospho-N-acetylmuramoyl-(N-acetylglucosamine)-L-alanyl-gamma-D-glutamyl-L-lysyl-D-alanyl-D-alanine. MurAc(oyl-L-Ala-D-gamma-Glu-L-Lys-D-Ala-D-Ala)-diphospho-undecaprenol + UDP-N-acetyl-alpha-D-glucosamine <=> Undecaprenyl-diphospho-N-acetylmuramoyl-(N-acetylglucosamine)-L-alanyl-gamma-D-glutamyl-L-lysyl-D-alanyl-D-alanine + UDP (R05662, EC 2.4.1.227). Catalysed by UDP-N-acetylglucosamine--N-acetylmuramyl-(pentapeptide) pyrophosphoryl-undecaprenol N-acetylglucosamine transferase: murG.
* XTP <=> Xanthosine 5'-phosphate. XTP + H2O <=> Xanthosine 5'-phosphate + Diphosphate (R02720, EC 3.6.1.66). Catalysed by XTP/dITP diphosphohydrolase: TPADAL_0438.
* Pantetheine <=> Pantetheine 4'-phosphate. ATP + Pantetheine <=> ADP + Pantetheine 4'-phosphate (R02971, EC 2.7.1.33). Catalysed by type III pantothenate kinase: TPADAL_0431.
* UDP-N-acetylmuramoyl-L-alanine <=> UDP-N-acetylmuramate. ATP + UDP-N-acetylmuramate + L-Alanine <=> ADP + Orthophosphate + UDP-N-acetylmuramoyl-L-alanine (R03193, EC 6.3.2.8). Catalysed by UDP-N-acetylmuramate--alanine ligase: murC (TPADAL_0341).
* 3'-AMP <=> Adenosine. 3'-AMP + H2O <=> Adenosine + Orthophosphate (R01562, EC 3.1.3.6). Catalysed by 5'/3'-nucleotidase: surE.
* 3'-UMP <=> Uridine. 3'-UMP + H2O <=> Uridine + Orthophosphate (R01877, EC 3.1.3.6). Catalysed by 5'/3'-nucleotidase: surE.
* L-Selenocysteine <=> L-Alanine + Hydrogen selenide. L-Selenocysteine + Reduced acceptor <=> Hydrogen selenide + L-Alanine + Acceptor (R03599, EC 4.4.1.16). Catalysed by cysteine desulfurase / selenocysteine lyase: sufS (TPADAL_0614).
* Glutaminyl-tRNA <=> L-Glutamyl-tRNA(Gln). Glutaminyl-tRNA + L-Glutamate + Orthophosphate + ADP <=> L-Glutamyl-tRNA(Gln) + L-Glutamine + ATP + H2O (R03905, EC 6.3.5.7). Catalysed by aspartyl-tRNA(Asn)/glutamyl-tRNA(Gln) amidotransferase subunit A: gatA (TPADAL_1020); aspartyl-tRNA(Asn)/glutamyl-tRNA(Gln) amidotransferase subunit B: gatB (TPADAL_1021); aspartyl-tRNA(Asn)/glutamyl-tRNA(Gln) amidotransferase subunit C: gatC (TPADAL_1019).
* 3'-CMP <=> Cytidine. 3'-CMP + H2O <=> Cytidine + Orthophosphate (R02370, EC 3.1.3.6). Catalysed by 5'/3'-nucleotidase: surE.
* L-Selenomethionine <=> Selenomethionyl-tRNA(Met). ATP + L-Selenomethionine + tRNA(Met) <=> AMP + Diphosphate + Selenomethionyl-tRNA(Met) (R04773, EC 6.1.1.10). Catalysed by methionyl-tRNA synthetase: metG (TPADAL_0798).
* Guanosine 3'-phosphate <=> Guanosine. Guanosine 3'-phosphate + H2O <=> Guanosine + Orthophosphate (R02148, EC 3.1.3.6). Catalysed by 5'/3'-nucleotidase: surE.

## Other genes on the map
* TPADAL_0535: hypothetical protein [K02107]
* ntpA1 (TPADAL_0426): two-sector ATPase, V(1) subunit A [K02117; EC 7.1.2.2, 7.2.2.1]
* ntpA2 (TPADAL_0529): two-sector ATPase, V(1) subunit A [K02117; EC 7.1.2.2, 7.2.2.1]
* ntpB1 (TPADAL_0427): two-sector ATPase, V(1) subunit B [K02118]
* ntpB2 (TPADAL_0528): two-sector ATPase, V(1) subunit B [K02118]
* ntpD1 (TPADAL_0428): two-sector ATPase, V(1) subunit D [K02120]
* ntpD2 (TPADAL_0527): two-sector ATPase, V(1) subunit D [K02120]
* ntpE (TPADAL_0424): two-sector ATPase, V(1) subunit E [K02121]
* TPADAL_0530: hypothetical protein [K02121]
* ntpI1 (TPADAL_0429): two-sector ATPase, V(0) subunit I [K02123]
* ntpI2 (TPADAL_0533): two-sector ATPase, V(0) subunit I [K02123]
* ntpK (TPADAL_0430): two-sector ATPase, V(0) subunit K [K02124]
* pbp2 (TPADAL_0760): penicillin-binding protein [K03587; EC 3.4.16.4]
* mrcA (TPADAL_0705): bifunctional membrane carboxypeptidase/penicillin-binding protein [K05366; EC 2.4.99.28, 3.4.16.4]
* pbp1 (TPADAL_0500): penicillin-binding protein [K05515; EC 3.4.16.4]
* dacC (TPADAL_0800): serine-type D-Ala-D-Ala carboxypeptidase [K07258; EC 3.4.16.4]
* vanY (TPADAL_0221): serine-type D-Ala-D-Ala carboxypeptidase [K07260; EC 3.4.17.14]

## Modules complete in this genome
* Pyrimidine ribonucleotide biosynthesis, UMP => UDP/UTP,CDP/CTP (M00052)
* Deoxyribonucleotide biosynthesis, ADP/GDP/CDP/UDP => dATP/dGTP/dCTP/dUTP (M00053)
* beta-Oxidation, acyl-CoA synthesis (M00086)
* PRPP biosynthesis, ribose-5P => PRPP (M00005)
* Pentose phosphate pathway, oxidative phase, glucose-6P => ribulose-5P (M00006)
* Proline biosynthesis, glutamate => proline (M00015)
* Phosphate acetyltransferase-acetate kinase pathway, acetyl-CoA => acetate (M00579)
* Pyruvate oxidation, pyruvate => acetyl-CoA (M00307)
* Pyrimidine deoxyribonucleotide biosynthesis, UDP => dTTP (M00938)
